Terpenoid backbone biosynthesis in an organism or community that the file does not name
Subsystem of ZS_bin_21_pep (JianfengLiu1/Biohydrogen_GEMs_iMeta), a genome-scale metabolic model of an organism or community that the file does not name. It holds 5 reactions and 2 genes.
The model file names no subsystems; reactions are grouped by the subsystem or pathway that their identifiers have in BiGG, VMH, KEGG or MetaCyc, so a group may be only a fragment of its pathway.

1. MECDPDH4E
   2-C-methyl-D-erythritol 2,4-cyclodiphosphate + Reduced ferredoxin + H+ ⇌ Oxidized ferredoxin + 1-hydroxy-2-methyl-2-(E)-butenyl 4-diphosphate + H2O  (cytosol)

2. 1-hydroxy-2-methyl-2-(E)-butenyl 4-diphosphate reductase (dmpp) (DMPPS_syn), EC 1.17.1.2
   1-hydroxy-2-methyl-2-(E)-butenyl 4-diphosphate + H+ + NADPH → Dimethylallyl diphosphate + H2O + NADP+  (cytosol)

3. 1-hydroxy-2-methyl-2-(E)-butenyl 4-diphosphate reductase (ipdp) (IPDPS_syn), EC 1.17.1.2
   1-hydroxy-2-methyl-2-(E)-butenyl 4-diphosphate + H+ + NADPH → H2O + Isopentenyl diphosphate + NADP+  (cytosol)

4. Geranylgeranyltranstransferase (GGTT), EC 2.5.1.81
   Geranylgeranyl diphosphate + Isopentenyl diphosphate → All trans Pentaprenyl diphosphate + Diphosphate  (cytosol)
   Genes: ZS_bin_21_GM000168 or ZS_bin_21_GM000491

5. Trans pentaprenyltranstransferase (PPTT), EC 2.5.1.-
   Isopentenyl diphosphate + All trans Pentaprenyl diphosphate → All trans Hexaprenyl diphosphate + Diphosphate  (cytosol)
   Genes: ZS_bin_21_GM000491